Primary bile acid biosynthesis in Akkermansia muciniphila (metagenomic species pangenome msp_0025)
Subsystem of Gut microbiome atlas model msp_0025, a genome-scale metabolic model of Akkermansia muciniphila (metagenomic species pangenome msp_0025). It holds 4 reactions.
The model file names no subsystems; reactions are grouped by the subsystem or pathway that their identifiers have in BiGG, VMH, KEGG or MetaCyc, so a group may be only a fragment of its pathway.

1. 3alpha,7alpha-Dihydroxy-5beta-cholestane:NAD+ oxidoreductase, EC 1.1.1.50, 1.1.1.53
   NADH + H+ + 7alpha-Hydroxy-5beta-cholestan-3-one → NAD + 5beta-Cholestane-3alpha,7alpha-diol  (cytosol)

2. 3alpha,7alpha-Dihydroxy-5beta-cholestane:NADP+ oxidoreductase, EC 1.1.1.50, 1.1.1.53
   NADPH + H+ + 7alpha-Hydroxy-5beta-cholestan-3-one → NADP + 5beta-Cholestane-3alpha,7alpha-diol  (cytosol)

3. 3alpha,7alpha,12alpha-Trihydroxy-5beta-cholestane:NAD+, EC 1.1.1.50, 1.1.1.53
   NADH + H+ + 7alpha,12alpha-Dihydroxy-5beta-cholestan-3-one → NAD + 3alpha,7alpha,12alpha-Trihydroxycoprostane  (cytosol)

4. 3alpha,7alpha,12alpha-Trihydroxy-5beta-cholestane:NADP+, EC 1.1.1.50, 1.1.1.53
   NADPH + H+ + 7alpha,12alpha-Dihydroxy-5beta-cholestan-3-one → NADP + 3alpha,7alpha,12alpha-Trihydroxycoprostane  (cytosol)